Path2Models BMID000000142560: Ascorbate and aldarate metabolism
Organism: Bifidobacterium animalis subsp. lactis B420
2 reactions and 2 genes.
The model assigns no subsystems; reactions are grouped by the KEGG pathway of their KEGG reaction, so a group may be only a fragment of its pathway. Arrows are two-way because the pipeline did not curate directions.

1. L-ribulose-5-phosphate 4-epimerase, EC 5.1.3.4
   D-xylulose 5-phosphate(2-) ⇌ L-ribulose 5-phosphate(2-)  (intracellular)
   Genes: W7Y_0065

2. UDP-glucose:NAD+ 6-oxidoreductase, EC 1.1.1.22
   H2O + UDP-D-glucose(2-) + 2 NAD(+) ⇌ 3 H(+) + 2 NADH(2-) + UDP-alpha-D-glucuronate(3-)  (intracellular)
   Genes: W7Y_1391